Fructose and mannose metabolism - Coxiella endosymbiont of Amblyomma americanum
KEGG pathway cea00051
Organism: Coxiella endosymbiont of Amblyomma americanum (Prokaryotes > Bacteria > other Gammaproteobacteria > Coxiella)
Projected from a reference pathway through KEGG orthologs, so not all of it need apply to this organism.
Class: Metabolism > Carbohydrate metabolism

## Reactions
- D-Fructose 6-phosphate => D-Fructose 1,6-bisphosphate. ATP + D-Fructose 6-phosphate <=> ADP + D-Fructose 1,6-bisphosphate (R00756, EC 2.7.1.11). Catalysed by ATP-dependent phosphofructokinase / diphosphate-dependent phosphofructokinase: Z664_02115.
- D-Fructose 6-phosphate <=> D-Fructose 1,6-bisphosphate. Diphosphate + D-Fructose 6-phosphate <=> Orthophosphate + D-Fructose 1,6-bisphosphate (R00764, EC 2.7.1.90). Catalysed by ATP-dependent phosphofructokinase / diphosphate-dependent phosphofructokinase: Z664_02115.
- D-Fructose 1,6-bisphosphate <=> D-Glyceraldehyde 3-phosphate. D-Fructose 1,6-bisphosphate <=> Glycerone phosphate + D-Glyceraldehyde 3-phosphate (R01068, EC 4.1.2.13). Catalysed by fructose-bisphosphate aldolase, class II: Z664_00195.
- D-Glyceraldehyde 3-phosphate <=> Glycerone phosphate (R01015, EC 5.3.1.1). Catalysed by triosephosphate isomerase (TIM): Z664_00690.
- D-Fructose 1-phosphate <=> Glycerone phosphate + D-Glyceraldehyde (R02568, EC 4.1.2.13). Catalysed by fructose-bisphosphate aldolase, class II: Z664_00195.
